GCF_019125695.1 (pascalaldo/bigg_models_data): Transport, Inner Membrane
Organism: an organism or community that the file does not name
54 reactions and 59 genes.
The model file names no subsystems; reactions are grouped by the subsystem or pathway that their identifiers have in BiGG, VMH, KEGG or MetaCyc, so a group may be only a fragment of its pathway.

reaction | equation | compartment | EC | gene rule | PMID
12DGR160tipp: 1,2 diacylglycerol transport via flipping (periplasm to cytoplasm, n-C16:0) | 1,2-Diacyl-sn-glycerol (dihexadecanoyl, n-C16:0) [periplasm] => 1,2-Diacyl-sn-glycerol (dihexadecanoyl, n-C16:0) [cytosol] | several | - | - | -
ACALDtpp: Acetaldehyde reversible transport (periplasm) | Acetaldehyde [periplasm] <=> Acetaldehyde [cytosol] | several | - | none (spontaneous) | -
ADEt2rpp: Adenine transport via proton symport (reversible) (periplasm) | Adenine [periplasm] + H+ [periplasm] => Adenine [cytosol] + H+ [cytosol] | several | - | CLOINNGCF_019125695_06795 | -
AEPabcpp: AEP transport via ABC system periplasm | 2-Aminoethylphosphonate [periplasm] + ATP [cytosol] + H2O [cytosol] => 2-Aminoethylphosphonate [cytosol] + ADP [cytosol] + H+ [cytosol] + Phosphate [cytosol] | several | - | CLOINNGCF_019125695_18090 or (CLOINNGCF_019125695_02575 and CLOINNGCF_019125695_15370 and CLOINNGCF_019125695_15375) | -
ALAALAabcpp: D-alanyl-D-alanine (DalaDala) transport via ABC system (periplasm) | D-Alanyl-D-alanine [periplasm] + ATP [cytosol] + H2O [cytosol] => ADP [cytosol] + D-Alanyl-D-alanine [cytosol] + H+ [cytosol] + Phosphate [cytosol] | several | - | CLOINNGCF_019125695_12470 or CLOINNGCF_019125695_12475 or (CLOINNGCF_019125695_12470 and CLOINNGCF_019125695_12475) | -
ASPabcpp: L-aspartate transport via ABC system (periplasm) | L-Aspartate [periplasm] + ATP [cytosol] + H2O [cytosol] => ADP [cytosol] + L-Aspartate [cytosol] + H+ [cytosol] + Phosphate [cytosol] | several | 3.6.3.21 | CLOINNGCF_019125695_11220 | -
SUCASPtpp: Succinate:aspartate antiporter (periplasm) | L-Aspartate [periplasm] + Succinate [cytosol] <=> L-Aspartate [cytosol] + Succinate [periplasm] | several | - | CLOINNGCF_019125695_19010 | -
SUCFUMtpp: Succinate:fumarate antiporter (periplasm) | Fumarate [periplasm] + Succinate [cytosol] <=> Fumarate [cytosol] + Succinate [periplasm] | several | - | CLOINNGCF_019125695_19010 | -
SUCMALtpp: Succinate:malate antiporter (periplasm) | L-Malate [periplasm] + Succinate [cytosol] <=> L-Malate [cytosol] + Succinate [periplasm] | several | - | CLOINNGCF_019125695_19010 | -
CA2abcpp: Calcium transport via ABC system (periplasm) | ATP [cytosol] + Calcium [periplasm] + H2O [cytosol] => ADP [cytosol] + Calcium [cytosol] + H+ [cytosol] + Phosphate [cytosol] | several | 3.6.3.8 | CLOINNGCF_019125695_10645 | -
CELBpts: Cellobiose transport via PEPPyr PTS | Cellobiose [extracellular space] + Phosphoenolpyruvate [cytosol] => 6-Phospho-beta-D-glucosyl-(1,4)-D-glucose [cytosol] + Pyruvate [cytosol] | several | - | CLOINNGCF_019125695_09275 or (CLOINNGCF_019125695_07820 and CLOINNGCF_019125695_12605) or (CLOINNGCF_019125695_12445 and CLOINNGCF_019125695_18840) or (CLOINNGCF_019125695_09225 and CLOINNGCF_019125695_12445 and CLOINNGCF_019125695_18840) or (CLOINNGCF_019125695_09220 and CLOINNGCF_019125695_09225 and CLOINNGCF_019125695_12445 and CLOINNGCF_019125695_18840) or (CLOINNGCF_019125695_09225 and CLOINNGCF_019125695_12445 and CLOINNGCF_019125695_12615 and CLOINNGCF_019125695_13365 and CLOINNGCF_019125695_18840) | -
CO2tpp: CO2 transporter via diffusion (periplasm) | CO2 [periplasm] <=> CO2 [cytosol] | several | - | none (spontaneous) | -
DALAabcpp: D-alanine transport via ABC peptide transporter | D-Alanine [periplasm] + ATP [cytosol] + H2O [cytosol] => ADP [cytosol] + D-Alanine [cytosol] + H+ [cytosol] + Phosphate [cytosol] | several | - | CLOINNGCF_019125695_04940 | -
FADt: FAD transporter, periplasm | FAD [cytosol] => FAD [periplasm] | several | - | CLOINNGCF_019125695_14240 | -
FALDtpp: Formaldehyde transport via diffusion (periplasm) | Formaldehyde [periplasm] <=> Formaldehyde [cytosol] | several | - | none (spontaneous) | -
FE2Gabcpp: Iron (II) transport via ABC system (GTP) (periplasm) | Fe2+ [periplasm] + GTP [cytosol] + H2O [cytosol] => Fe2+ [cytosol] + GDP [cytosol] + H+ [cytosol] + Phosphate [cytosol] | several | - | CLOINNGCF_019125695_14320 or CLOINNGCF_019125695_17310 | -
FE3Gabcpp: Iron (III) transport via ABC system (GTP) (periplasm) | Iron (Fe3+) [periplasm] + GTP [cytosol] + H2O [cytosol] => Iron (Fe3+) [cytosol] + GDP [cytosol] + H+ [cytosol] + Phosphate [cytosol] | several | - | CLOINNGCF_019125695_17310 | -
FMNt: FMN transporter, periplasm | FMN C17H19N4O9P [cytosol] => FMN C17H19N4O9P [periplasm] | several | - | CLOINNGCF_019125695_14240 | -
FRUpts2pp: Fructose transport via PEP:Pyr PTS (f6p generating) (periplasm) | D-Fructose [periplasm] + Phosphoenolpyruvate [cytosol] => D-Fructose 6-phosphate [cytosol] + Pyruvate [cytosol] | several | - | (CLOINNGCF_019125695_08500 and CLOINNGCF_019125695_20895) or (CLOINNGCF_019125695_12325 and CLOINNGCF_019125695_15990) or (CLOINNGCF_019125695_12325 and CLOINNGCF_019125695_20895) | -
FRUptspp: D-fructose transport via PEP:Pyr PTS (periplasm) | D-Fructose [periplasm] + Phosphoenolpyruvate [cytosol] => D-Fructose 1-phosphate [cytosol] + Pyruvate [cytosol] | several | - | CLOINNGCF_019125695_05040 | -
FUMt2_3pp: Fumarate transport via proton symport (3 H) (periplasm) | Fumarate [periplasm] + 3 H+ [periplasm] => Fumarate [cytosol] + 3 H+ [cytosol] | several | - | CLOINNGCF_019125695_19010 | -
GLCabcpp: D-glucose transport via ABC system (periplasm) | ATP [cytosol] + D-Glucose [periplasm] + H2O [cytosol] => ADP [cytosol] + D-Glucose [cytosol] + H+ [cytosol] + Phosphate [cytosol] | several | 3.6.3.17 | CLOINNGCF_019125695_05395 or CLOINNGCF_019125695_05400 or CLOINNGCF_019125695_15375 or (CLOINNGCF_019125695_05395 and CLOINNGCF_019125695_05400) or (CLOINNGCF_019125695_05395 and CLOINNGCF_019125695_10800) | -
GLCptspp: D-glucose transport via PEP:Pyr PTS (periplasm) | D-Glucose [periplasm] + Phosphoenolpyruvate [cytosol] => D-Glucose 6-phosphate [cytosol] + Pyruvate [cytosol] | several | - | CLOINNGCF_019125695_09285 or (CLOINNGCF_019125695_08500 and CLOINNGCF_019125695_20895) or (CLOINNGCF_019125695_12325 and CLOINNGCF_019125695_15990) or (CLOINNGCF_019125695_12325 and CLOINNGCF_019125695_20895) | -
GLYCtpp: Glycerol transport via channel (periplasm) | Glycerol [cytosol] <=> Glycerol [periplasm] | several | - | none (spontaneous) | -
GUAt2pp: Guanine transport in via proton symport (periplasm) | Guanine [periplasm] + H+ [periplasm] => Guanine [cytosol] + H+ [cytosol] | several | - | CLOINNGCF_019125695_19260 | -
H2Otpp: H2O transport via diffusion (periplasm) | H2O [periplasm] <=> H2O [cytosol] | several | - | none (spontaneous) | -
H2tpp: Hydrogen transport diffusion (periplasm) | Hydrogen [periplasm] <=> Hydrogen [cytosol] | several | - | none (spontaneous) | -
HKtpp: H+/K+ gastric/non-gastric P-ATPase and ABC ATPase (periplasm) | ATP [cytosol] + H2O [cytosol] + Potassium [periplasm] => ADP [cytosol] + H+ [periplasm] + Potassium [cytosol] + Phosphate [cytosol] | several | 3.6.3.10, 3.6.3.12 | CLOINNGCF_019125695_10255 and CLOINNGCF_019125695_10260 | -
HXANt2pp: Hypoxanthine transport in via proton symport (periplasm) | H+ [periplasm] + Hypoxanthine [periplasm] => H+ [cytosol] + Hypoxanthine [cytosol] | several | - | CLOINNGCF_019125695_19260 | -
MANGLYCptspp: 2-O-alpha-mannosyl-D-glycerate transport via PEP:Pyr PTS (periplasm) | 2(alpha-D-Mannosyl)-D-glycerate [periplasm] + Phosphoenolpyruvate [cytosol] => 2(alpha-D-Mannosyl-6-phosphate)-D-glycerate [cytosol] + Pyruvate [cytosol] | several | - | CLOINNGCF_019125695_05030 | -
MEOHtrpp: Methanol reversible transport via diffusion (periplasm) | Methanol [periplasm] <=> Methanol [cytosol] | several | - | none (spontaneous) | -
MGt2pp: Magnesium transport in via proton symport (periplasm) | H+ [periplasm] + Magnesium [periplasm] => H+ [cytosol] + Magnesium [cytosol] | several | - | CLOINNGCF_019125695_10195 | -
MN2tipp: Manganese transport in via permease (no H+) | Manganese [cytosol] => Manganese [periplasm] | several | - | CLOINNGCF_019125695_07700 | -
MNLptspp: Mannitol transport via PEP:Pyr PTS (periplasm) | D-Mannitol [periplasm] + Phosphoenolpyruvate [cytosol] => D-Mannitol 1-phosphate [cytosol] + Pyruvate [cytosol] | several | - | CLOINNGCF_019125695_09175 or (CLOINNGCF_019125695_07605 and CLOINNGCF_019125695_19775) or (CLOINNGCF_019125695_11715 and CLOINNGCF_019125695_11720) | -
PA160abcpp: Phosphatidate transport via ABC system (n-C16:0, periplasm) | ATP [cytosol] + H2O [cytosol] + 1,2-dihexadecanoyl-sn-glycerol 3-phosphate [cytosol] => ADP [cytosol] + H+ [cytosol] + 1,2-dihexadecanoyl-sn-glycerol 3-phosphate [periplasm] + Phosphate [cytosol] | several | - | CLOINNGCF_019125695_06080 or CLOINNGCF_019125695_06945 or CLOINNGCF_019125695_12920 | -
PG160abcpp: Phosphatidylglycerol transport via ABC system (n-C16:0, periplasm) | ATP [cytosol] + H2O [cytosol] + Phosphatidylglycerol (dihexadecanoyl, n-C16:0) [cytosol] => ADP [cytosol] + H+ [cytosol] + Phosphatidylglycerol (dihexadecanoyl, n-C16:0) [periplasm] + Phosphate [cytosol] | several | - | CLOINNGCF_019125695_06080 or CLOINNGCF_019125695_06945 or CLOINNGCF_019125695_12920 | -
PGP160abcpp: Phosphatidylglycerophosphate transport via ABC system (n-C16:0, periplasm) | ATP [cytosol] + H2O [cytosol] + Phosphatidylglycerophosphate (dihexadecanoyl, n-C16:0) [cytosol] => ADP [cytosol] + H+ [cytosol] + Phosphatidylglycerophosphate (dihexadecanoyl, n-C16:0) [periplasm] + Phosphate [cytosol] | several | - | CLOINNGCF_019125695_06080 or CLOINNGCF_019125695_06945 or CLOINNGCF_019125695_12920 | -
PROGLYabcpp: L-Prolinylglycine (Pro-Gly) transport via ABC system (periplasm) | ATP [cytosol] + H2O [cytosol] + L-Prolinylglycine [periplasm] => ADP [cytosol] + H+ [cytosol] + Phosphate [cytosol] + L-Prolinylglycine [cytosol] | several | - | CLOINNGCF_019125695_12470 or CLOINNGCF_019125695_12475 or (CLOINNGCF_019125695_12470 and CLOINNGCF_019125695_12475) | -
PTRCORNt7pp: Putrescine/ornithine antiporter (periplasm) | Ornithine [cytosol] + Putrescine [periplasm] <=> Ornithine [periplasm] + Putrescine [cytosol] | several | - | - | -
PTRCabcpp: Putrescine transport via ABC system (periplasm) | ATP [cytosol] + H2O [cytosol] + Putrescine [periplasm] => ADP [cytosol] + H+ [cytosol] + Phosphate [cytosol] + Putrescine [cytosol] | several | 3.6.3.31 | CLOINNGCF_019125695_15375 | -
RHA100tpp: R 3 Hydroxy acid transport diffusion C100   periplasm | 3 hydroxydecanoic acid [periplasm] <=> 3 hydroxydecanoic acid [cytosol] | several | - | - | -
RHA101tpp: R 3 Hydroxy acid transport diffusion C101   periplasm | 3 Hydroxy 4Z decenic acid [periplasm] <=> 3 Hydroxy 4Z decenic acid [cytosol] | several | - | - | -
AI2abcpp: Autoinducer-2 ABC transporter | ATP [cytosol] + H2O [cytosol] + (2R,4S)-2-methyl-2,3,3,4-tetrahydroxytetrahydrofuran [periplasm] => ADP [cytosol] + H+ [cytosol] + (2R,4S)-2-methyl-2,3,3,4-tetrahydroxytetrahydrofuran [cytosol] + Phosphate [cytosol] | several | - | - | -
AI2tpp: Quorum signal AI-2 exporter | (2R,4S)-2-methyl-2,3,3,4-tetrahydroxytetrahydrofuran [cytosol] => (2R,4S)-2-methyl-2,3,3,4-tetrahydroxytetrahydrofuran [periplasm] | several | - | CLOINNGCF_019125695_15270 | -
CRO4abcpp: Chromate transport via ABC system (periplasm) | ATP [cytosol] + Chromate [periplasm] + H2O [cytosol] => ADP [cytosol] + Chromate [cytosol] + H+ [cytosol] + Phosphate [cytosol] | several | - | CLOINNGCF_019125695_02570 or CLOINNGCF_019125695_07585 | -
CRO4t3pp: Chromate transport out via proton antiport (cytoplasm to periplasm) | Chromate [cytosol] + H+ [periplasm] => Chromate [periplasm] + H+ [cytosol] | several | - | CLOINNGCF_019125695_08560 | -
CYSabc2pp: L-cysteine export via ABC system (cytoplasm to periplasm) | ATP [cytosol] + L-Cysteine [cytosol] + H2O [cytosol] => ADP [cytosol] + L-Cysteine [periplasm] + H+ [cytosol] + Phosphate [cytosol] | several | 3.6.3.21 | CLOINNGCF_019125695_15945 | -
CYSabcpp: L-cysteine uptake via ABC system (periplasm) | ATP [cytosol] + L-Cysteine [periplasm] + H2O [cytosol] => ADP [cytosol] + L-Cysteine [cytosol] + H+ [cytosol] + Phosphate [cytosol] | several | 3.6.3.21 | CLOINNGCF_019125695_02125 or CLOINNGCF_019125695_15715 | -
CYStpp: L-cysteine export via facilitated transport | L-Cysteine [cytosol] => L-Cysteine [periplasm] | several | - | CLOINNGCF_019125695_08245 or CLOINNGCF_019125695_09635 | -
GTHRDabc2pp: Glutathione export via ABC system (cytoplasm to periplasm) | ATP [cytosol] + Reduced glutathione [cytosol] + H2O [cytosol] => ADP [cytosol] + Reduced glutathione [periplasm] + H+ [cytosol] + Phosphate [cytosol] | several | - | CLOINNGCF_019125695_09690 or CLOINNGCF_019125695_15945 | -
GTHRDabcpp: Reduced glutathione via ABC system (periplasm) | ATP [cytosol] + Reduced glutathione [periplasm] + H2O [cytosol] => ADP [cytosol] + Reduced glutathione [cytosol] + H+ [cytosol] + Phosphate [cytosol] | several | - | CLOINNGCF_019125695_12470 | -
VALabcpp: L-valine transport via ABC system (periplasm) | ATP [cytosol] + H2O [cytosol] + L-Valine [periplasm] => ADP [cytosol] + H+ [cytosol] + Phosphate [cytosol] + L-Valine [cytosol] | several | - | CLOINNGCF_019125695_04935 or CLOINNGCF_019125695_04940 or (CLOINNGCF_019125695_04925 and CLOINNGCF_019125695_04935) or (CLOINNGCF_019125695_04935 and CLOINNGCF_019125695_04940) or (CLOINNGCF_019125695_04925 and CLOINNGCF_019125695_04935 and CLOINNGCF_019125695_04940) | -
VALt3pp: L-valine transport out via proton antiport (periplasm) | H+ [periplasm] + L-Valine [cytosol] => H+ [cytosol] + L-Valine [periplasm] | several | - | CLOINNGCF_019125695_19845 | -
VALt2rpp: L-valine reversible transport via proton symport (periplasm) | H+ [periplasm] + L-Valine [periplasm] => H+ [cytosol] + L-Valine [cytosol] | several | - | CLOINNGCF_019125695_19845 | -